One subsystem of AGORA2 Pseudomonas aeruginosa NCMG1179, a genome-scale metabolic model of Pseudomonas aeruginosa NCMG1179, version 2.01: 5 reactions and 2 genes.
Reactions are grouped by the subsystem they have in other AGORA2 strains.

- CMP-N-acetyl-beta-neuraminate(2-) + ganglioside GM1 <=> CMP + GD1b + H+ in the cytoplasm. GD1b synthase, encoded by NCGM1179_RS01480.
- N-Acetyl-D-galactosaminyl-1,4-beta-N-acetylneuraminyl-2,3-alpha-D- galactosyl-1,4-beta-D-glucosylceramide + CMP-N-acetyl-beta-neuraminate(2-) <=> CMP + GD2 + H+ in the cytoplasm. GD2 synthase, encoded by NCGM1179_RS01480.
- CMP-N-acetyl-beta-neuraminate(2-) + GT1a <=> CMP + GQ1 + H+ in the cytoplasm. GQ1 synthase, encoded by NCGM1179_RS01480.
- CMP-N-acetyl-beta-neuraminate(2-) + N-acetylneuraminosyl-D-galactosyl-N-acetyl-D-galactosaminyl-(N-acetylneuraminosyl)-D-galactosyl-D-glucosylceramide dianion <=> CMP + GT1b + H+ in the cytoplasm. GT1b synthase, encoded by NCGM1179_RS01480.
- GT1b + H2O => N-acetylneuraminate + GD1b in the cytoplasm. Sialidase, Cytosol (Neu2), encoded by WP_003087736.1.

Genes: NCGM1179_RS01480, WP_003087736.1

Subsystem: O-glycan degradation